One subsystem of Path2Models BMID000000141059, a genome-scale metabolic model of Streptococcus agalactiae serotype III (strain NEM316): 9 reactions and 3 genes.
The model assigns no subsystems; reactions are grouped by the KEGG pathway of their KEGG reaction, so a group may be only a fragment of its pathway. Arrows are two-way because the pipeline did not curate directions.

1. L-Valine:pyruvate aminotransferase, EC 2.6.1.66
   3-methyl-2-oxobutanoate + L-alanine zwitterion <=> L-valine zwitterion + pyruvate  (intracellular)
   Genes: gbs1720 or gbs1227
   KEGG R01215

2. pyruvate:2-oxobutanoate acetaldehydetransferase (decarboxylating), EC 2.2.1.6, 4.1.3.18
   H(+) + 2-oxobutanoate + pyruvate <=> (S)-2-hydroxy-2-ethyl-3-oxobutanoate + CO(2)  (intracellular)
   Genes: gbs1265
   KEGG R08648

3. pyruvate:pyruvate acetaldehydetransferase (decarboxylating), EC 2.2.1.6, 4.1.3.18
   H(+) + 2 pyruvate <=> CO(2) + 2-acetyllactate  (intracellular)
   Genes: gbs1265
   KEGG R00006, R00226

4. L-Valine:2-oxoglutarate aminotransferase, EC 2.6.1.42, 2.6.1.6
   3-methyl-2-oxobutanoate + L-glutamate <=> L-valine zwitterion + 2-oxoglutarate  (intracellular)
   Genes: gbs1227 or gbs1720
   KEGG R01214

5. L-Isoleucine:2-oxoglutarate aminotransferase, EC 2.6.1.42, 2.6.1.67
   2-oxoglutarate + L-isoleucine zwitterion <=> (S)-3-methyl-2-oxovalerate + L-glutamate  (intracellular)
   Genes: gbs1227
   KEGG R02199

6. L-Isoleucine:NAD+ oxidoreductase(deaminating), EC 1.4.1.9
   H2O + L-isoleucine zwitterion + NAD(+) <=> H(+) + NADH(2-) + NH4(+) + (S)-3-methyl-2-oxovalerate  (intracellular)
   Genes: gbs1227
   KEGG R02196

7. L-leucine:NAD+ oxidoreductase (deaminating), EC 1.4.1.9
   H(+) + NADH(2-) + NH4(+) + 4-methyl-2-oxopentanoate <=> L-leucine zwitterion + H2O + NAD(+)  (intracellular)
   Genes: gbs1227
   KEGG R01088

8. L-Leucine:2-oxoglutarate aminotransferase, EC 2.6.1.42, 2.6.1.6, 2.6.1.67
   4-methyl-2-oxopentanoate + L-glutamate <=> L-leucine zwitterion + 2-oxoglutarate  (intracellular)
   Genes: gbs1227
   KEGG R01090

9. L-Valine:NAD+ oxidoreductase(deaminating), EC 1.4.1.23, 1.4.1.9
   H(+) + NADH(2-) + NH4(+) + 3-methyl-2-oxobutanoate <=> L-valine zwitterion + H2O + NAD(+)  (intracellular)
   Genes: gbs1227 or gbs1720
   KEGG R01434

Genes: gbs1227, gbs1720, gbs1265

Subsystem: Valine, leucine and isoleucine biosynthesis